galactolipid synthesis, prokaryotic pathway in an organism or community that the file does not name
Subsystem of Model Exported from COBRA Toolbox (emilpaulitz/PCM), a genome-scale metabolic model of an organism or community that the file does not name. It holds 37 reactions and 4 genes.

- UDP-alpha-D-galactose [chloroplast] + [GL0201] DG(16:0/16:0) [chloroplastMembrane] → Uridine diphosphate [chloroplast] + H+, proton [chloroplast] + [GL0501] MGDG(16:0/16:0) [chloroplastMembrane]. monogalactosyldiacylglycerol synthase (EC 2.4.1.46), no gene assigned. KEGG R02691.
- O2, oxygen [chloroplast] + 2 H+, proton [chloroplast] + 2 Reduced ferredoxin [chloroplast] + [GL0501] MGDG(16:0/16:0) [chloroplastMembrane] → 2 H2O, water [chloroplast] + 2 Oxidized ferredoxin [chloroplast] + [GL0501] MGDG(16:0/16:1(7Z)) [chloroplastMembrane]. palmitoyl-(glycerolipid) 7-desaturase (EC 1.14.19.42), encoded by ATBay_0_3G25070.
- O2, oxygen [chloroplast] + 2 H+, proton [chloroplast] + 2 Reduced ferredoxin [chloroplast] + [GL0501] MGDG(16:0/16:1(7Z)) [chloroplastMembrane] → 2 H2O, water [chloroplast] + 2 Oxidized ferredoxin [chloroplast] + [GL0501] MGDG(16:1(7Z)/16:1(7Z)) [chloroplastMembrane]. palmitoyl-(glycerolipid) 7-desaturase (EC 1.14.19.42), encoded by ATBay_0_3G25070.
- O2, oxygen [chloroplast] + 2 H+, proton [chloroplast] + 2 Reduced ferredoxin [chloroplast] + [GL0501] MGDG(16:1(7Z)/16:1(7Z)) [chloroplastMembrane] → 2 H2O, water [chloroplast] + 2 Oxidized ferredoxin [chloroplast] + [GL0501] MGDG(16:1(7Z)/16:2(7Z,10Z)) [chloroplastMembrane]. omega-6 fatty acid desaturase, chloroplastic (EC 1.14.19.23), encoded by ATBay_0_4G37960.
- O2, oxygen [chloroplast] + 2 H+, proton [chloroplast] + 2 Reduced ferredoxin [chloroplast] + [GL0501] MGDG(16:1(7Z)/16:2(7Z,10Z)) [chloroplastMembrane] → 2 H2O, water [chloroplast] + 2 Oxidized ferredoxin [chloroplast] + [GL0501] MGDG(16:2(7Z,10Z)/16:2(7Z,10Z)) [chloroplastMembrane]. omega-6 fatty acid desaturase, chloroplastic (EC 1.14.19.23), encoded by ATBay_0_4G37960.
- O2, oxygen [chloroplast] + 2 H+, proton [chloroplast] + 2 Reduced ferredoxin [chloroplast] + [GL0501] MGDG(16:2(7Z,10Z)/16:2(7Z,10Z)) [chloroplastMembrane] → 2 H2O, water [chloroplast] + 2 Oxidized ferredoxin [chloroplast] + [GL0501] MGDG(16:2(7Z,10Z)/16:3(7Z,10Z,13Z)) [chloroplastMembrane]. sn-2 acyl-lipid omega-3 desaturase, chloroplastic (EC 1.14.19.35), encoded by ATBay_0_3G20060.
- O2, oxygen [chloroplast] + 2 H+, proton [chloroplast] + 2 Reduced ferredoxin [chloroplast] + [GL0501] MGDG(16:2(7Z,10Z)/16:2(7Z,10Z)) [chloroplastMembrane] → 2 H2O, water [chloroplast] + 2 Oxidized ferredoxin [chloroplast] + [GL0501] MGDG(16:2(7Z,10Z)/16:3(7Z,10Z,13Z)) [chloroplastMembrane]. sn-2 acyl-lipid omega-3 desaturase, chloroplastic (EC 1.14.19.35), encoded by ATBay_0_5G14370.
- O2, oxygen [chloroplast] + 2 H+, proton [chloroplast] + 2 Reduced ferredoxin [chloroplast] + [GL0501] MGDG(16:0/16:1(7Z)) [chloroplastMembrane] → 2 H2O, water [chloroplast] + 2 Oxidized ferredoxin [chloroplast] + [GL0501] MGDG(16:0/16:2(7Z,10Z)) [chloroplastMembrane]. omega-6 fatty acid desaturase, chloroplastic (EC 1.14.19.23), encoded by ATBay_0_4G37960.
- O2, oxygen [chloroplast] + 2 H+, proton [chloroplast] + 2 Reduced ferredoxin [chloroplast] + [GL0501] MGDG(16:0/16:2(7Z,10Z)) [chloroplastMembrane] → 2 H2O, water [chloroplast] + 2 Oxidized ferredoxin [chloroplast] + [GL0501] MGDG(16:0/16:3(7Z,10Z,13Z)) [chloroplastMembrane]. sn-2 acyl-lipid omega-3 desaturase, chloroplastic (EC 1.14.19.35), encoded by ATBay_0_3G20060.
- O2, oxygen [chloroplast] + 2 H+, proton [chloroplast] + 2 Reduced ferredoxin [chloroplast] + [GL0501] MGDG(16:0/16:2(7Z,10Z)) [chloroplastMembrane] → 2 H2O, water [chloroplast] + 2 Oxidized ferredoxin [chloroplast] + [GL0501] MGDG(16:0/16:3(7Z,10Z,13Z)) [chloroplastMembrane]. sn-2 acyl-lipid omega-3 desaturase, chloroplastic (EC 1.14.19.35), encoded by ATBay_0_5G14370.
- O2, oxygen [chloroplast] + 2 H+, proton [chloroplast] + 2 Reduced ferredoxin [chloroplast] + [GL0501] MGDG(18:1(9Z)/16:0), prokaryotic [chloroplastMembrane] → 2 H2O, water [chloroplast] + 2 Oxidized ferredoxin [chloroplast] + [GL0501] MGDG(18:1(9Z)/16:1(7Z)), prokaryotic [chloroplastMembrane]. palmitoyl-(glycerolipid) 7-desaturase (EC 1.14.19.42), encoded by ATBay_0_3G25070.
- O2, oxygen [chloroplast] + 2 H+, proton [chloroplast] + 2 Reduced ferredoxin [chloroplast] + [GL0501] MGDG(18:1(9Z)/16:1(7Z)), prokaryotic [chloroplastMembrane] → 2 H2O, water [chloroplast] + 2 Oxidized ferredoxin [chloroplast] + [GL0501] MGDG(18:2(9Z,12Z)/16:1(7Z)), prokaryotic [chloroplastMembrane]. omega-6 fatty acid desaturase, chloroplastic (EC 1.14.19.23), encoded by ATBay_0_4G37960.
- O2, oxygen [chloroplast] + 2 H+, proton [chloroplast] + 2 Reduced ferredoxin [chloroplast] + [GL0501] MGDG(18:2(9Z,12Z)/16:1(7Z)), prokaryotic [chloroplastMembrane] → 2 H2O, water [chloroplast] + 2 Oxidized ferredoxin [chloroplast] + [GL0501] MGDG(18:2(9Z,12Z)/16:2(7Z,10Z)), prokaryotic [chloroplastMembrane]. omega-6 fatty acid desaturase, chloroplastic (EC 1.14.19.23), encoded by ATBay_0_4G37960.
- O2, oxygen [chloroplast] + 2 H+, proton [chloroplast] + 2 Reduced ferredoxin [chloroplast] + [GL0501] MGDG(18:2(9Z,12Z)/16:2(7Z,10Z)), prokaryotic [chloroplastMembrane] → 2 H2O, water [chloroplast] + 2 Oxidized ferredoxin [chloroplast] + [GL0501] MGDG(18:2(9Z,12Z)/16:3(7Z,10Z,13Z)), prokaryotic [chloroplastMembrane]. sn-2 acyl-lipid omega-3 desaturase, chloroplastic (EC 1.14.19.35), encoded by ATBay_0_3G20060.
- O2, oxygen [chloroplast] + 2 H+, proton [chloroplast] + 2 Reduced ferredoxin [chloroplast] + [GL0501] MGDG(18:2(9Z,12Z)/16:3(7Z,10Z,13Z)), prokaryotic [chloroplastMembrane] → 2 H2O, water [chloroplast] + 2 Oxidized ferredoxin [chloroplast] + [GL0501] MGDG(18:3(9Z,12Z,15Z)/16:3(7Z,10Z,13Z)), prokaryotic [chloroplastMembrane]. sn-2 acyl-lipid omega-3 desaturase, chloroplastic (EC 1.14.19.35), encoded by ATBay_0_3G20060.
- O2, oxygen [chloroplast] + 2 H+, proton [chloroplast] + 2 Reduced ferredoxin [chloroplast] + [GL0501] MGDG(18:2(9Z,12Z)/16:3(7Z,10Z,13Z)), prokaryotic [chloroplastMembrane] → 2 H2O, water [chloroplast] + 2 Oxidized ferredoxin [chloroplast] + [GL0501] MGDG(18:3(9Z,12Z,15Z)/16:3(7Z,10Z,13Z)), prokaryotic [chloroplastMembrane]. sn-2 acyl-lipid omega-3 desaturase, chloroplastic (EC 1.14.19.35), encoded by ATBay_0_5G14370.
- O2, oxygen [chloroplast] + 2 H+, proton [chloroplast] + 2 Reduced ferredoxin [chloroplast] + [GL0501] MGDG(18:2(9Z,12Z)/16:2(7Z,10Z)), prokaryotic [chloroplastMembrane] → 2 H2O, water [chloroplast] + 2 Oxidized ferredoxin [chloroplast] + [GL0501] MGDG(18:2(9Z,12Z)/16:3(7Z,10Z,13Z)), prokaryotic [chloroplastMembrane]. sn-2 acyl-lipid omega-3 desaturase, chloroplastic (EC 1.14.19.35), encoded by ATBay_0_5G14370.
- O2, oxygen [chloroplast] + 2 H+, proton [chloroplast] + 2 Reduced ferredoxin [chloroplast] + [GL0501] MGDG(18:2(9Z,12Z)/16:2(7Z,10Z)), prokaryotic [chloroplastMembrane] → 2 H2O, water [chloroplast] + 2 Oxidized ferredoxin [chloroplast] + [GL0501] MGDG(18:3(9Z,12Z,15Z)/16:2(7Z,10Z)), prokaryotic [chloroplastMembrane]. sn-2 acyl-lipid omega-3 desaturase, chloroplastic (EC 1.14.19.35), encoded by ATBay_0_3G20060.
- O2, oxygen [chloroplast] + 2 H+, proton [chloroplast] + 2 Reduced ferredoxin [chloroplast] + [GL0501] MGDG(18:3(9Z,12Z,15Z)/16:2(7Z,10Z)), prokaryotic [chloroplastMembrane] → 2 H2O, water [chloroplast] + 2 Oxidized ferredoxin [chloroplast] + [GL0501] MGDG(18:3(9Z,12Z,15Z)/16:3(7Z,10Z,13Z)), prokaryotic [chloroplastMembrane]. sn-2 acyl-lipid omega-3 desaturase, chloroplastic (EC 1.14.19.35), encoded by ATBay_0_3G20060.
- O2, oxygen [chloroplast] + 2 H+, proton [chloroplast] + 2 Reduced ferredoxin [chloroplast] + [GL0501] MGDG(18:3(9Z,12Z,15Z)/16:2(7Z,10Z)), prokaryotic [chloroplastMembrane] → 2 H2O, water [chloroplast] + 2 Oxidized ferredoxin [chloroplast] + [GL0501] MGDG(18:3(9Z,12Z,15Z)/16:3(7Z,10Z,13Z)), prokaryotic [chloroplastMembrane]. sn-2 acyl-lipid omega-3 desaturase, chloroplastic (EC 1.14.19.35), encoded by ATBay_0_5G14370.
- O2, oxygen [chloroplast] + 2 H+, proton [chloroplast] + 2 Reduced ferredoxin [chloroplast] + [GL0501] MGDG(18:2(9Z,12Z)/16:2(7Z,10Z)), prokaryotic [chloroplastMembrane] → 2 H2O, water [chloroplast] + 2 Oxidized ferredoxin [chloroplast] + [GL0501] MGDG(18:3(9Z,12Z,15Z)/16:2(7Z,10Z)), prokaryotic [chloroplastMembrane]. sn-2 acyl-lipid omega-3 desaturase, chloroplastic (EC 1.14.19.35), encoded by ATBay_0_5G14370.
- O2, oxygen [chloroplast] + 2 H+, proton [chloroplast] + 2 Reduced ferredoxin [chloroplast] + [GL0501] MGDG(18:1(9Z)/16:1(7Z)), prokaryotic [chloroplastMembrane] → 2 H2O, water [chloroplast] + 2 Oxidized ferredoxin [chloroplast] + [GL0501] MGDG(18:1(9Z)/16:2(7Z,10Z)), prokaryotic [chloroplastMembrane]. omega-6 fatty acid desaturase, chloroplastic (EC 1.14.19.23), encoded by ATBay_0_4G37960.
- O2, oxygen [chloroplast] + 2 H+, proton [chloroplast] + 2 Reduced ferredoxin [chloroplast] + [GL0501] MGDG(18:1(9Z)/16:2(7Z,10Z)), prokaryotic [chloroplastMembrane] → 2 H2O, water [chloroplast] + 2 Oxidized ferredoxin [chloroplast] + [GL0501] MGDG(18:2(9Z,12Z)/16:2(7Z,10Z)), prokaryotic [chloroplastMembrane]. omega-6 fatty acid desaturase, chloroplastic (EC 1.14.19.23), encoded by ATBay_0_4G37960.
- O2, oxygen [chloroplast] + 2 H+, proton [chloroplast] + 2 Reduced ferredoxin [chloroplast] + [GL0501] DGDG(18:1(9Z)/16:0), prokaryotic [chloroplastMembrane] → 2 H2O, water [chloroplast] + 2 Oxidized ferredoxin [chloroplast] + [GL0501] DGDG(18:2(9Z,12Z)/16:0), prokaryotic [chloroplastMembrane]. omega-6 fatty acid desaturase, chloroplastic (EC 1.14.19.23), encoded by ATBay_0_4G37960.
- O2, oxygen [chloroplast] + 2 H+, proton [chloroplast] + 2 Reduced ferredoxin [chloroplast] + [GL0501] DGDG(18:2(9Z,12Z)/16:0), prokaryotic [chloroplastMembrane] → 2 H2O, water [chloroplast] + 2 Oxidized ferredoxin [chloroplast] + [GL0501] DGDG(18:3(9Z,12Z,15Z)/16:0), prokaryotic [chloroplastMembrane]. sn-2 acyl-lipid omega-3 desaturase, chloroplastic (EC 1.14.19.35), encoded by ATBay_0_3G20060.
- O2, oxygen [chloroplast] + 2 H+, proton [chloroplast] + 2 Reduced ferredoxin [chloroplast] + [GL0501] DGDG(18:2(9Z,12Z)/16:0), prokaryotic [chloroplastMembrane] → 2 H2O, water [chloroplast] + 2 Oxidized ferredoxin [chloroplast] + [GL0501] DGDG(18:3(9Z,12Z,15Z)/16:0), prokaryotic [chloroplastMembrane]. sn-2 acyl-lipid omega-3 desaturase, chloroplastic (EC 1.14.19.35), encoded by ATBay_0_5G14370.
- O2, oxygen [chloroplast] + 2 H+, proton [chloroplast] + 2 Reduced ferredoxin [chloroplast] + [GL0501] DGDG(18:1(9Z)/16:2(7Z,10Z)), prokaryotic [chloroplastMembrane] → 2 H2O, water [chloroplast] + 2 Oxidized ferredoxin [chloroplast] + [GL0501] DGDG(18:2(9Z,12Z)/16:2(7Z,10Z)), prokaryotic [chloroplastMembrane]. omega-6 fatty acid desaturase, chloroplastic (EC 1.14.19.23), encoded by ATBay_0_4G37960.
- O2, oxygen [chloroplast] + 2 H+, proton [chloroplast] + 2 Reduced ferredoxin [chloroplast] + [GL0501] DGDG(18:2(9Z,12Z)/16:2(7Z,10Z)), prokaryotic [chloroplastMembrane] → 2 H2O, water [chloroplast] + 2 Oxidized ferredoxin [chloroplast] + [GL0501] DGDG(18:3(9Z,12Z,15Z)/16:2(7Z,10Z)), prokaryotic [chloroplastMembrane]. sn-2 acyl-lipid omega-3 desaturase, chloroplastic (EC 1.14.19.35), encoded by ATBay_0_3G20060.
- O2, oxygen [chloroplast] + 2 H+, proton [chloroplast] + 2 Reduced ferredoxin [chloroplast] + [GL0501] DGDG(18:2(9Z,12Z)/16:2(7Z,10Z)), prokaryotic [chloroplastMembrane] → 2 H2O, water [chloroplast] + 2 Oxidized ferredoxin [chloroplast] + [GL0501] DGDG(18:3(9Z,12Z,15Z)/16:2(7Z,10Z)), prokaryotic [chloroplastMembrane]. sn-2 acyl-lipid omega-3 desaturase, chloroplastic (EC 1.14.19.35), encoded by ATBay_0_5G14370.
- O2, oxygen [chloroplast] + 2 H+, proton [chloroplast] + 2 Reduced ferredoxin [chloroplast] + [GL0501] DGDG(16:1(7Z)/16:1(7Z)) [chloroplastMembrane] → 2 H2O, water [chloroplast] + 2 Oxidized ferredoxin [chloroplast] + [GL0501] DGDG(16:1(7Z)_16:2(7Z,10Z)) [chloroplastMembrane]. omega-6 fatty acid desaturase, chloroplastic (EC 1.14.19.23), encoded by ATBay_0_4G37960.
- O2, oxygen [chloroplast] + 2 H+, proton [chloroplast] + 2 Reduced ferredoxin [chloroplast] + [GL0501] DGDG(16:1(7Z)_16:2(7Z,10Z)) [chloroplastMembrane] → 2 H2O, water [chloroplast] + 2 Oxidized ferredoxin [chloroplast] + [GL0501] DGDG(16:2(7Z,10Z)/16:2(7Z,10Z)) [chloroplastMembrane]. omega-6 fatty acid desaturase, chloroplastic (EC 1.14.19.23), encoded by ATBay_0_4G37960.
- O2, oxygen [chloroplast] + 2 H+, proton [chloroplast] + 2 Reduced ferredoxin [chloroplast] + [GL0501] DGDG(16:2(7Z,10Z)/16:2(7Z,10Z)) [chloroplastMembrane] → 2 H2O, water [chloroplast] + 2 Oxidized ferredoxin [chloroplast] + [GL0501] DGDG(16:2(7Z,10Z)/16:3(7Z,10Z,13Z)) [chloroplastMembrane]. sn-2 acyl-lipid omega-3 desaturase, chloroplastic (EC 1.14.19.35), encoded by ATBay_0_3G20060.
- O2, oxygen [chloroplast] + 2 H+, proton [chloroplast] + 2 Reduced ferredoxin [chloroplast] + [GL0501] DGDG(16:2(7Z,10Z)/16:2(7Z,10Z)) [chloroplastMembrane] → 2 H2O, water [chloroplast] + 2 Oxidized ferredoxin [chloroplast] + [GL0501] DGDG(16:2(7Z,10Z)/16:3(7Z,10Z,13Z)) [chloroplastMembrane]. sn-2 acyl-lipid omega-3 desaturase, chloroplastic (EC 1.14.19.35), encoded by ATBay_0_5G14370.
- O2, oxygen [chloroplast] + 2 H+, proton [chloroplast] + 2 Reduced ferredoxin [chloroplast] + [GL0501] DGDG(18:2(9Z,12Z)/16:3(7Z,10Z,13Z)), prokaryotic [chloroplastMembrane] → 2 H2O, water [chloroplast] + 2 Oxidized ferredoxin [chloroplast] + [GL0501] DGDG(18:3(9Z,12Z,15Z)/16:3(7Z,10Z,13Z)), prokaryotic [chloroplastMembrane]. sn-2 acyl-lipid omega-3 desaturase, chloroplastic (EC 1.14.19.35), encoded by ATBay_0_3G20060.
- O2, oxygen [chloroplast] + 2 H+, proton [chloroplast] + 2 Reduced ferredoxin [chloroplast] + [GL0501] DGDG(18:2(9Z,12Z)/16:3(7Z,10Z,13Z)), prokaryotic [chloroplastMembrane] → 2 H2O, water [chloroplast] + 2 Oxidized ferredoxin [chloroplast] + [GL0501] DGDG(18:3(9Z,12Z,15Z)/16:3(7Z,10Z,13Z)), prokaryotic [chloroplastMembrane]. sn-2 acyl-lipid omega-3 desaturase, chloroplastic (EC 1.14.19.35), encoded by ATBay_0_5G14370.
- UDP-alpha-D-galactose [chloroplast] + [GL0501] MGDG(16:0/16:0) [chloroplastMembrane] → Uridine diphosphate [chloroplast] + H+, proton [chloroplast] + [GL0501] DGDG(16:0/16:0) [chloroplastMembrane]. digalactosyldiacylglycerol synthase (EC 2.4.1.241), no gene assigned. KEGG R04469.
- UDP-alpha-D-galactose [chloroplast] + [GL0201] DG(18:1(9Z)/16:0), prokaryotic [chloroplastMembrane] → Uridine diphosphate [chloroplast] + H+, proton [chloroplast] + [GL0501] MGDG(18:1(9Z)/16:0), prokaryotic [chloroplastMembrane]. monogalactosyldiacylglycerol synthase (EC 2.4.1.46), no gene assigned. KEGG R02691.

Genes: ATBay_0_3G25070, ATBay_0_4G37960, ATBay_0_3G20060, ATBay_0_5G14370